4-nitrophenol degradation II in Streptomyces albus J1074
Subsystem of META-1 (Salb-GEM), a genome-scale metabolic model of Streptomyces albus J1074. It holds 3 reactions and 3 genes.

1. 4-nitrophenol 2-monooxygenase, EC 1.14.13.29
   NADH + oxygen + 4-nitrophenol + 2 H+ → 4-nitrocatechol + NAD+ + H2O  (system)
   Genes: AGI88786.1

2. 4-nitrocatechol 4-monooxygenase, EC 1.14.13.166
   4-nitrocatechol + NADH-P-OR-NOP + oxygen → 2-hydroxy-1,4-benzoquinone + NAD(P)+ + nitrite + H+ + H2O  (system)
   Genes: AGI90763.1

3. hydroxybenzoquinone reductase;2-hydroxy-1,4-benzoquinone reductase, EC 1.6.5.7
   2-hydroxy-1,4-benzoquinone + NADH + 2 H+ → hydroxyquinol + NAD+  (system)
   Genes: AGI89763.1